One subsystem of model_modified (SysBioChalmers/EnzymeConstrained_humanModels), a genome-scale metabolic model of Homo sapiens: 59 reactions and 12 genes.

1. Medium-Chain Acyl Coenzyme A Dehydrogenase, EC 1.3.8.7, 1.3.8.8, 1.3.8.9, 1.3.99.-
   docosanoyl-CoA + FAD → (2E)-docosenoyl-CoA + FADH2  (mitochondria)
   Genes: ACADVL or ACADM or ACAD9

2. Enoyl Coenzyme A Hydratase, EC 4.2.1.17
   (2E)-docosenoyl-CoA + H2O → 3-hydroxydocosanoyl-CoA  (mitochondria)
   Genes: HADHA and EHHADH and ECHS1

3. 3-Hydroxyacyl Coenzyme A Dehydrogenase, EC 1.1.1.35, 1.1.1.211
   3-hydroxydocosanoyl-CoA + NAD+ → 3-oxodocosanoyl-CoA + H+ + NADH  (mitochondria)
   Genes: HSD17B10 and HADHA and HADH

4. Acetyl Coenzyme A C-Acyltransferase, EC 2.3.1.16, 1.1.1.211
   3-oxodocosanoyl-CoA + CoA → acetyl-CoA + eicosanoyl-CoA  (mitochondria)
   Genes: HADHA and HADHB and ACAA2

5. Medium-Chain Acyl Coenzyme A Dehydrogenase, EC 1.3.8.7, 1.3.8.8, 1.3.8.9, 1.3.99.-
   eicosanoyl-CoA + FAD → (2E)-eicosenoyl-CoA + FADH2  (mitochondria)
   Genes: ACADVL or ACADM or ACAD9

6. Enoyl Coenzyme A Hydratase, EC 4.2.1.17
   (2E)-eicosenoyl-CoA + H2O → 3-hydroxyeicosanoyl-CoA  (mitochondria)
   Genes: HADHA and EHHADH and ECHS1

7. 3-Hydroxyacyl Coenzyme A Dehydrogenase, EC 1.1.1.35, 1.1.1.211
   3-hydroxyeicosanoyl-CoA + NAD+ → 3-oxoeicosanoyl-CoA + H+ + NADH  (mitochondria)
   Genes: HSD17B10 and HADHA and HADH

8. Acetyl Coenzyme A C-Acyltransferase, EC 2.3.1.16, 1.1.1.211
   3-oxoeicosanoyl-CoA + CoA → acetyl-CoA + stearoyl-CoA  (mitochondria)
   Genes: HADHA and HADHB and ACAA2

9. Medium-Chain Acyl Coenzyme A Dehydrogenase, EC 1.3.8.7, 1.3.8.8, 1.3.8.9, 1.3.99.-
   FAD + stearoyl-CoA → (2E)-octadecenoyl-CoA + FADH2  (mitochondria)
   Genes: ACADVL or ACADM or ACAD9

10. Enoyl Coenzyme A Hydratase, EC 4.2.1.17
   (2E)-octadecenoyl-CoA + H2O → 3-hydroxyoctadecanoyl-CoA  (mitochondria)
   Genes: HADHA and EHHADH and ECHS1

11. 3-Hydroxyacyl Coenzyme A Dehydrogenase, EC 1.1.1.35, 1.1.1.211
   3-hydroxyoctadecanoyl-CoA + NAD+ → 3-oxooctadecanoyl-CoA + H+ + NADH  (mitochondria)
   Genes: HSD17B10 and HADHA and HADH

12. HMR_3118, EC 2.3.1.16, 1.1.1.211
   3-oxooctadecanoyl-CoA + CoA → acetyl-CoA + palmitoyl-CoA  (mitochondria)
   Genes: HADHA and HADHB and ACAA2

13. HMR_3121, EC 1.3.8.7, 1.3.8.8, 1.3.8.9, 1.3.99.-
   FAD + palmitoyl-CoA → (2E)-hexadecenoyl-CoA + FADH2  (mitochondria)
   Genes: ACADVL or ACADM or ACAD9
   Evidence: PMID 13295225, 1540149

14. HMR_3122, EC 4.2.1.17
   (2E)-hexadecenoyl-CoA + H2O → (S)-3-hydroxyhexadecanoyl-CoA  (mitochondria)
   Genes: HADHA and EHHADH and ECHS1
   Evidence: PMID 8012501, 8188243, 1550553

15. HMR_3123, EC 1.1.1.35, 1.1.1.211
   (S)-3-hydroxyhexadecanoyl-CoA + NAD+ → 3-oxopalmitoyl-CoA + H+ + NADH  (mitochondria)
   Genes: HSD17B10 and HADHA and HADH
   Evidence: PMID 10231530, 10329704, 1550553, 1651711, 7150615, 8188243, 8687463, 9553139

16. HMR_3125, EC 2.3.1.16, 1.1.1.211
   3-oxopalmitoyl-CoA + CoA → acetyl-CoA + myristoyl-CoA  (mitochondria)
   Genes: HADHA and HADHB and ACAA2
   Evidence: PMID 10706581, 1121274, 1679347, 3194209, 6378901, 8241273

17. Medium-Chain Acyl Coenzyme A Dehydrogenase, EC 1.3.8.7, 1.3.8.8, 1.3.8.9, 1.3.99.-
   FAD + myristoyl-CoA → (2E)-tetradecenoyl-CoA + FADH2  (mitochondria)
   Genes: ACADVL or ACADM or ACAD9
   Evidence: PMID 13295225, 1540149

18. HMR_3129, EC 4.2.1.17
   (2E)-tetradecenoyl-CoA + H2O → (S)-3-hydroxytetradecanoyl-CoA  (mitochondria)
   Genes: HADHA and EHHADH and ECHS1
   Evidence: PMID 8012501, 8188243, 1550553

19. HMR_3130, EC 1.1.1.35, 1.1.1.211
   (S)-3-hydroxytetradecanoyl-CoA + NAD+ → 3-oxotetradecanoyl-CoA + H+ + NADH  (mitochondria)
   Genes: HSD17B10 and HADHA and HADH
   Evidence: PMID 10231530, 10329704, 1550553, 1651711, 7150615, 8188243, 8687463, 9553139

20. HMR_3132, EC 2.3.1.16, 1.1.1.211
   3-oxotetradecanoyl-CoA + CoA → acetyl-CoA + lauroyl-CoA  (mitochondria)
   Genes: HADHA and HADHB and ACAA2
   Evidence: PMID 1121274, 1679347, 3194209, 6378901, 8241273, 1550553

21. HMR_3135, EC 1.3.8.7, 1.3.8.8, 1.3.8.9, 1.3.99.-
   FAD + lauroyl-CoA → (2E)-dodecenoyl-CoA + FADH2  (mitochondria)
   Genes: ACADVL or ACADM or ACAD9
   Evidence: PMID 13295225, 1540149

22. HMR_3136, EC 4.2.1.17
   (2E)-dodecenoyl-CoA + H2O → (S)-3-hydroxydodecanoyl-CoA  (mitochondria)
   Genes: HADHA and EHHADH and ECHS1
   Evidence: PMID 8012501, 8188243, 13295248

23. HMR_3137, EC 1.1.1.35, 1.1.1.211
   (S)-3-hydroxydodecanoyl-CoA + NAD+ → 3-oxododecanoyl-CoA + H+ + NADH  (mitochondria)
   Genes: HSD17B10 and HADHA and HADH
   Evidence: PMID 10231530, 10329704, 1550553, 1651711, 7150615, 8188243, 8687463, 9553139

24. HMR_3139, EC 2.3.1.16, 1.1.1.211
   3-oxododecanoyl-CoA + CoA → acetyl-CoA + decanoyl-CoA  (mitochondria)
   Genes: HADHA and HADHB and ACAA2
   Evidence: PMID 1121274, 1679347, 3194209, 6378901, 8241273, 1550553

25. HMR_3142, EC 1.3.8.7, 1.3.99.-
   decanoyl-CoA + FAD → (2E)-decenoyl-CoA + FADH2  (mitochondria)
   Genes: ACADM or ACAD9
   Evidence: PMID 13295225, 3597357

26. HMR_3143, EC 4.2.1.17
   (2E)-decenoyl-CoA + H2O → (S)-hydroxydecanoyl-CoA  (mitochondria)
   Genes: HADHA and EHHADH and ECHS1
   Evidence: PMID 8012501, 8188243, 13295248

27. HMR_3144, EC 1.1.1.35, 1.1.1.211
   (S)-hydroxydecanoyl-CoA + NAD+ → 3-oxodecanoyl-CoA + H+ + NADH  (mitochondria)
   Genes: HSD17B10 and HADHA and HADH
   Evidence: PMID 10231530, 10329704, 1550553, 1651711, 7150615, 8188243, 8687463, 9553139

28. HMR_3146, EC 2.3.1.16, 1.1.1.211
   3-oxodecanoyl-CoA + CoA → acetyl-CoA + octanoyl-CoA  (mitochondria)
   Genes: HADHA and HADHB and ACAA2
   Evidence: PMID 1121274, 1679347, 3194209, 6378901, 8241273, 1550553

29. Medium-Chain Acyl Coenzyme A Dehydrogenase, EC 1.3.8.7, 1.3.99.-
   FAD + octanoyl-CoA → (2E)-octenoyl-CoA + FADH2  (mitochondria)
   Genes: ACADM or ACAD9
   Evidence: PMID 13295225, 3597357

30. HMR_3150, EC 4.2.1.17
   (2E)-octenoyl-CoA + H2O → (S)-hydroxyoctanoyl-CoA  (mitochondria)
   Genes: HADHA and EHHADH and ECHS1
   Evidence: PMID 8012501, 8188243, 13295248

31. HMR_3151, EC 1.1.1.35, 1.1.1.211
   (S)-hydroxyoctanoyl-CoA + NAD+ → 3-oxooctanoyl-CoA + H+ + NADH  (mitochondria)
   Genes: HSD17B10 and HADHA and HADH
   Evidence: PMID 10231530, 10329704, 1550553, 1651711, 7150615, 8188243, 8687463, 9553139

32. HMR_3153, EC 2.3.1.16, 1.1.1.211
   3-oxooctanoyl-CoA + CoA → acetyl-CoA + hexanoyl-CoA  (mitochondria)
   Genes: HADHA and HADHB and ACAA2
   Evidence: PMID 1121274, 1679347, 3194209, 6378901, 8241273, 1550553

33. HMR_3156, EC 1.3.8.5
   FAD + hexanoyl-CoA → (2E)-hexenoyl-CoA + FADH2  (mitochondria)
   Genes: ACADSB
   Evidence: PMID 13295225, 3597357

34. HMR_3157, EC 4.2.1.17
   (2E)-hexenoyl-CoA + H2O → (S)-hydroxyhexanoyl-CoA  (mitochondria)
   Genes: HADHA and EHHADH and ECHS1
   Evidence: PMID 8012501, 8188243

35. HMR_3158, EC 1.1.1.35, 1.1.1.211
   (S)-hydroxyhexanoyl-CoA + NAD+ → 3-oxohexanoyl-CoA + H+ + NADH  (mitochondria)
   Genes: HSD17B10 and HADHA and HADH
   Evidence: PMID 10231530, 10329704, 1550553, 1651711, 7150615, 8188243, 8687463, 9553139

36. HMR_3160, EC 2.3.1.16, 1.1.1.211
   3-oxohexanoyl-CoA + CoA → acetyl-CoA + butyryl-CoA  (mitochondria)
   Genes: HADHA and HADHB and ACAA2
   Evidence: PMID 10806397, 1121274, 1679347, 1735445, 1979337, 2048733, 3194209, 6378901, 8241273, 1550553

37. Enoyl Coenzyme A Hydratase, EC 4.2.1.17, 1.1.1.35, 1.1.1.211, 1.3.8.7, 1.3.8.8, 1.3.8.9, 2.3.1.16
   (9E)-tetradecenoyl-CoA + 6 CoA + 5 FAD + 6 H2O + 6 NAD+ → 7 acetyl-CoA + 5 FADH2 + 6 H+ + 6 NADH  (mitochondria)
   Genes: ACAA1 or HSD17B10 or ACADVL or HADHA or ACADM or ECHS1 or HADHB or HADH or ACAA2 or ACAD9

38. Enoyl Coenzyme A Hydratase, EC 4.2.1.17, 1.1.1.35, 1.1.1.211, 1.3.8.7, 1.3.8.8, 1.3.8.9, 2.3.1.16
   (13Z)-octadecenoyl-CoA + 8 CoA + 7 FAD + 8 H2O + 8 NAD+ → 9 acetyl-CoA + 7 FADH2 + 8 H+ + 8 NADH  (mitochondria)
   Genes: ACAA1 or HSD17B10 or ACADVL or HADHA or ACADM or ECHS1 or HADHB or HADH or ACAA2 or ACAD9

39. Enoyl Coenzyme A Hydratase, EC 4.2.1.17, 1.1.1.35, 1.1.1.211, 1.3.8.7, 1.3.8.8, 1.3.8.9, 2.3.1.16
   (9E)-octadecenoyl-CoA + 8 CoA + 7 FAD + 8 H2O + 8 NAD+ → 9 acetyl-CoA + 7 FADH2 + 8 H+ + 8 NADH  (mitochondria)
   Genes: ACAA1 or HSD17B10 or ACADVL or HADHA or ACADM or ECHS1 or HADHB or HADH or ACAA2 or ACAD9

40. Enoyl Coenzyme A Hydratase, EC 4.2.1.17, 1.1.1.35, 1.1.1.211, 1.3.8.7, 1.3.8.8, 1.3.8.9, 2.3.1.16
   (7Z)-octadecenoyl-CoA + 8 CoA + 7 FAD + 8 H2O + 8 NAD+ → 9 acetyl-CoA + 7 FADH2 + 8 H+ + 8 NADH  (mitochondria)
   Genes: ACAA1 or HSD17B10 or ACADVL or HADHA or ACADM or ECHS1 or HADHB or HADH or ACAA2 or ACAD9

41. Enoyl Coenzyme A Hydratase, EC 4.2.1.17, 1.1.1.35, 1.1.1.211, 1.3.8.7, 1.3.8.8, 1.3.8.9, 2.3.1.16
   (6Z,9Z)-octadecadienoyl-CoA + 8 CoA + 6 FAD + 8 H2O + 8 NAD+ → 9 acetyl-CoA + 6 FADH2 + 8 H+ + 8 NADH  (mitochondria)
   Genes: ACAA1 or HSD17B10 or ACADVL or HADHA or ACADM or ECHS1 or HADHB or HADH or ACAA2 or ACAD9

42. Enoyl Coenzyme A Hydratase, EC 4.2.1.17, 1.1.1.35, 1.1.1.211, 1.3.8.7, 1.3.8.8, 1.3.8.9, 2.3.1.16
   9-eicosenoyl-CoA + 9 CoA + 8 FAD + 9 H2O + 9 NAD+ → 10 acetyl-CoA + 8 FADH2 + 9 H+ + 9 NADH  (mitochondria)
   Genes: ACAA1 or HSD17B10 or ACADVL or HADHA or ACADM or ECHS1 or HADHB or HADH or ACAA2 or ACAD9

43. Enoyl Coenzyme A Hydratase, EC 4.2.1.17, 1.1.1.35, 1.1.1.211, 1.3.8.7, 1.3.8.8, 1.3.8.9, 2.3.1.16
   (8Z,11Z)-eicosadienoyl-CoA + 9 CoA + 7 FAD + 9 H2O + 9 NAD+ → 10 acetyl-CoA + 7 FADH2 + 9 H+ + 9 NADH  (mitochondria)
   Genes: ACAA1 or HSD17B10 or ACADVL or HADHA or ACADM or ECHS1 or HADHB or HADH or ACAA2 or ACAD9

44. Enoyl Coenzyme A Hydratase, EC 4.2.1.17, 1.1.1.35, 1.1.1.211, 1.3.8.7, 1.3.8.8, 1.3.8.9, 2.3.1.16
   (5Z,8Z,11Z)-eicosatrienoyl-CoA + 9 CoA + 6 FAD + 9 H2O + 9 NAD+ → 10 acetyl-CoA + 6 FADH2 + 9 H+ + 9 NADH  (mitochondria)
   Genes: ACAA1 or HSD17B10 or ACADVL or HADHA or ACADM or ECHS1 or HADHB or HADH or ACAA2 or ACAD9

45. Enoyl Coenzyme A Hydratase, EC 4.2.1.17, 1.1.1.35, 1.1.1.211, 1.3.8.7, 1.3.8.8, 1.3.8.9, 2.3.1.16
   (11Z)-docosenoyl-CoA + 10 CoA + 9 FAD + 10 H2O + 10 NAD+ → 11 acetyl-CoA + 9 FADH2 + 10 H+ + 10 NADH  (mitochondria)
   Genes: ACAA1 or HSD17B10 or ACADVL or HADHA or ACADM or ECHS1 or HADHB or HADH or ACAA2 or ACAD9

46. Enoyl Coenzyme A Hydratase, EC 4.2.1.17, 1.1.1.35, 1.1.1.211, 1.3.8.7, 1.3.8.8, 1.3.8.9, 2.3.1.16
   (7Z,10Z,13Z,16Z)-docosatetraenoyl-CoA + 10 CoA + 6 FAD + 10 H2O + 10 NAD+ → 11 acetyl-CoA + 6 FADH2 + 10 H+ + 10 NADH  (mitochondria)
   Genes: ACAA1 or HSD17B10 or ACADVL or HADHA or ACADM or ECHS1 or HADHB or HADH or ACAA2 or ACAD9

47. Enoyl Coenzyme A Hydratase, EC 4.2.1.17, 1.1.1.35, 1.1.1.211, 1.3.8.7, 1.3.8.8, 1.3.8.9, 2.3.1.16
   (4Z,7Z,10Z,13Z,16Z)-docosapentaenoyl-CoA + 10 CoA + 5 FAD + 10 H2O + 10 NAD+ → 11 acetyl-CoA + 5 FADH2 + 10 H+ + 10 NADH  (mitochondria)
   Genes: ACAA1 or HSD17B10 or ACADVL or HADHA or ACADM or ECHS1 or HADHB or HADH or ACAA2 or ACAD9

48. Enoyl Coenzyme A Hydratase, EC 4.2.1.17, 1.1.1.35, 1.1.1.211, 1.3.8.7, 1.3.8.8, 1.3.8.9, 2.3.1.16
   (11Z,14Z)-eicosadienoyl-CoA + 9 CoA + 7 FAD + 9 H2O + 9 NAD+ → 10 acetyl-CoA + 7 FADH2 + 9 H+ + 9 NADH  (mitochondria)
   Genes: ACAA1 or HSD17B10 or ACADVL or HADHA or ACADM or ECHS1 or HADHB or HADH or ACAA2 or ACAD9

49. Enoyl Coenzyme A Hydratase, EC 4.2.1.17, 1.1.1.35, 1.1.1.211, 1.3.8.7, 1.3.8.8, 1.3.8.9, 2.3.1.16
   (13Z,16Z)-docosadienoyl-CoA + 10 CoA + 8 FAD + 10 H2O + 10 NAD+ → 11 acetyl-CoA + 8 FADH2 + 10 H+ + 10 NADH  (mitochondria)
   Genes: ACAA1 or HSD17B10 or ACADVL or HADHA or ACADM or ECHS1 or HADHB or HADH or ACAA2 or ACAD9

50. Enoyl Coenzyme A Hydratase, EC 4.2.1.17, 1.1.1.35, 1.1.1.211, 1.3.8.7, 1.3.8.8, 1.3.8.9, 2.3.1.16
   10,13,16-docosatrienoyl-CoA + 10 CoA + 7 FAD + 10 H2O + 10 NAD+ → 11 acetyl-CoA + 7 FADH2 + 10 H+ + 10 NADH  (mitochondria)
   Genes: ACAA1 or HSD17B10 or ACADVL or HADHA or ACADM or ECHS1 or HADHB or HADH or ACAA2 or ACAD9

51. Enoyl Coenzyme A Hydratase, EC 4.2.1.17, 1.1.1.35, 1.1.1.211, 1.3.8.7, 1.3.8.8, 1.3.8.9, 2.3.1.16
   8 CoA + 5 FAD + 8 H2O + linolenoyl-CoA + 8 NAD+ → 9 acetyl-CoA + 5 FADH2 + 8 H+ + 8 NADH  (mitochondria)
   Genes: ACAA1 or HSD17B10 or ACADVL or HADHA or ACADM or ECHS1 or HADHB or HADH or ACAA2 or ACAD9

52. Enoyl Coenzyme A Hydratase, EC 4.2.1.17, 1.1.1.35, 1.1.1.211, 1.3.8.7, 1.3.8.8, 1.3.8.9, 2.3.1.16
   (6Z,9Z,12Z,15Z)-octadecatetraenoyl-CoA + 8 CoA + 4 FAD + 8 H2O + 8 NAD+ → 9 acetyl-CoA + 4 FADH2 + 8 H+ + 8 NADH  (mitochondria)
   Genes: ACAA1 or HSD17B10 or ACADVL or HADHA or ACADM or ECHS1 or HADHB or HADH or ACAA2 or ACAD9

53. Enoyl Coenzyme A Hydratase, EC 4.2.1.17, 1.1.1.35, 1.1.1.211, 1.3.8.7, 1.3.8.8, 1.3.8.9, 2.3.1.16
   (8Z,11Z,14Z,17Z)-eicosatetraenoyl-CoA + 9 CoA + 5 FAD + 9 H2O + 9 NAD+ → 10 acetyl-CoA + 5 FADH2 + 9 H+ + 9 NADH  (mitochondria)
   Genes: ACAA1 or HSD17B10 or ACADVL or HADHA or ACADM or ECHS1 or HADHB or HADH or ACAA2 or ACAD9

54. Enoyl Coenzyme A Hydratase, EC 4.2.1.17, 1.1.1.35, 1.1.1.211, 1.3.8.7, 1.3.8.8, 1.3.8.9, 2.3.1.16
   (5Z,8Z,11Z,14Z,17Z)-eicosapentaenoyl-CoA + 9 CoA + 4 FAD + 9 H2O + 9 NAD+ → 10 acetyl-CoA + 4 FADH2 + 9 H+ + 9 NADH  (mitochondria)
   Genes: ACAA1 or HSD17B10 or ACADVL or HADHA or ACADM or ECHS1 or HADHB or HADH or ACAA2 or ACAD9

55. Enoyl Coenzyme A Hydratase, EC 4.2.1.17, 1.1.1.35, 1.1.1.211, 1.3.8.7, 1.3.8.8, 1.3.8.9, 2.3.1.16
   (7Z,10Z,13Z,16Z,19Z)-docosapentaenoyl-CoA + 10 CoA + 5 FAD + 10 H2O + 10 NAD+ → 11 acetyl-CoA + 5 FADH2 + 10 H+ + 10 NADH  (mitochondria)
   Genes: ACAA1 or HSD17B10 or ACADVL or HADHA or ACADM or ECHS1 or HADHB or HADH or ACAA2 or ACAD9

56. HMR_3430, EC 4.2.1.17, 1.1.1.35, 1.1.1.211, 1.3.8.7, 1.3.8.8, 1.3.8.9, 2.3.1.16
   (4Z,7Z,10Z,13Z,16Z,19Z)-docosahexaenoyl-CoA + 10 CoA + 4 FAD + 10 H2O + 10 NAD+ → 11 acetyl-CoA + 4 FADH2 + 10 H+ + 10 NADH  (mitochondria)
   Genes: ACAA1 or HSD17B10 or ACADVL or HADHA or ACADM or ECHS1 or HADHB or HADH or ACAA2 or ACAD9

57. Enoyl Coenzyme A Hydratase, EC 4.2.1.17, 1.1.1.35, 1.1.1.211, 1.3.8.7, 1.3.8.8, 1.3.8.9, 2.3.1.16
   (11Z,14Z,17Z)-eicosatrienoyl-CoA + 9 CoA + 6 FAD + 9 H2O + 9 NAD+ → 10 acetyl-CoA + 6 FADH2 + 9 H+ + 9 NADH  (mitochondria)
   Genes: ACAA1 or HSD17B10 or ACADVL or HADHA or ACADM or ECHS1 or HADHB or HADH or ACAA2 or ACAD9

58. Enoyl Coenzyme A Hydratase, EC 4.2.1.17, 1.1.1.35, 1.1.1.211, 1.3.8.7, 1.3.8.8, 1.3.8.9, 2.3.1.16
   13,16,19-docosatrienoyl-CoA + 10 CoA + 7 FAD + 10 H2O + 10 NAD+ → 11 acetyl-CoA + 7 FADH2 + 10 H+ + 10 NADH  (mitochondria)
   Genes: ACAA1 or HSD17B10 or ACADVL or HADHA or ACADM or ECHS1 or HADHB or HADH or ACAA2 or ACAD9

59. Enoyl Coenzyme A Hydratase, EC 4.2.1.17, 1.1.1.35, 1.1.1.211, 1.3.8.7, 1.3.8.8, 1.3.8.9, 2.3.1.16
   10,13,16,19-docosatetraenoyl-CoA + 10 CoA + 6 FAD + 10 H2O + 10 NAD+ → 11 acetyl-CoA + 6 FADH2 + 10 H+ + 10 NADH  (mitochondria)
   Genes: ACAA1 or HSD17B10 or ACADVL or HADHA or ACADM or ECHS1 or HADHB or HADH or ACAA2 or ACAD9

Genes: ACADVL, ACADM, ACAD9, HADHA, EHHADH, ECHS1, HSD17B10, HADH, HADHB, ACAA2, ACADSB, ACAA1

Subsystem: Beta oxidation of even-chain fatty acids (mitochondrial)